(5Z)-dodecenoate biosynthesis I in an organism or community that the file does not name
Subsystem of bin.2 (chinnyy/Gapseq_sponge_MAGs), a genome-scale metabolic model of an organism or community that the file does not name. It holds 44 reactions and 3 genes.
The model file names no subsystems; reactions are grouped by the subsystem or pathway that their identifiers have in BiGG, VMH, KEGG or MetaCyc, so a group may be only a fragment of its pathway.

1. Butyryl-[acyl-carrier protein]:malonyl-CoA C-acyltransferase(decarboxylating, oxoacyl- and enoyl-reducing), EC 1.3.1.9
   H+ + NADH + But-2-enoyl-[acyl-carrier protein] -> NAD + Butyryl-ACP  (cytosol)
   Genes: contig_16_231438_232364

2. butyryl-[acyl-carrier protein]:malonyl-[acyl-carrier-protein] C-acyltransferase (decarboxylating), EC 2.3.1.179, 2.3.1.41
   H+ + Butyryl-ACP + Malonyl-acyl-carrierprotein- -> CO2 + 3-Oxohexanoyl-[acp] + ACP  (cytosol)
   Genes: contig_16_1865657_1864572

3. (3R)-3-Hydroxyhexanoyl-[acyl-carrier-protein]:NADP+ oxidoreductase, EC 1.1.1.100
   NADP + D-3-Hydroxyhexanoyl-[acp] <-> H+ + NADPH + 3-Oxohexanoyl-[acp]  (cytosol)
   Genes: contig_16_1866561_1865902

4. Tetradecanoyl-[acyl-carrier protein]:malonyl-CoA C-acyltransferase(decarboxylating, oxoacyl- and enoyl-reducing), EC 1.3.1.9
   H+ + NADH + (2E)-Tetradecenoyl-[acp] -> NAD + Myristoyl-ACP  (cytosol)
   Genes: contig_16_231438_232364

5. Tetradecanoyl-[acyl-carrier protein]:malonyl-[acyl-carrier-protein] C-acyltransferase (decarboxylating), EC 2.3.1.179, 2.3.1.41
   H+ + Myristoyl-ACP + Malonyl-acyl-carrierprotein- -> CO2 + 3-oxohexadecanoyl-acp + ACP  (cytosol)
   Genes: contig_16_1865657_1864572

6. (3R)-3-Hydroxypalmitoyl-[acyl-carrier-protein]:NADP+ oxidoreductase, EC 1.1.1.100
   NADP + R-3-hydroxypalmitoyl-acyl-carrierprotein- <-> H+ + NADPH + 3-oxohexadecanoyl-acp  (cytosol)
   Genes: contig_16_1866561_1865902

7. Dodecanoyl-[acyl-carrier protein]:malonyl-CoA C-acyltransferase(decarboxylating, oxoacyl- and enoyl-reducing), EC 1.3.1.9
   H+ + NADH + (2E)-Dodecenoyl-[acp] -> NAD + Dodecanoyl-ACP  (cytosol)
   Genes: contig_16_231438_232364

8. dodecanoyl-[acyl-carrier-protein]:malonyl-[acyl-carrier-protein] C-acyltransferase (decarboxylating), EC 2.3.1.179, 2.3.1.41
   H+ + Dodecanoyl-ACP + Malonyl-acyl-carrierprotein- -> CO2 + 3-oxotetradecanoyl-acp + ACP  (cytosol)
   Genes: contig_16_1865657_1864572

9. (3R)-3-Hydroxytetradecanoyl-[acyl-carrier-protein]:NADP+ oxidoreductase, EC 1.1.1.100
   NADP + HMA <-> H+ + NADPH + 3-oxotetradecanoyl-acp  (cytosol)
   Genes: contig_16_1866561_1865902

10. Octanoyl-[acyl-carrier protein]:malonyl-CoA C-acyltransferase(decarboxylating, oxoacyl- and enoyl-reducing), EC 1.3.1.9
   H+ + NADH + (2E)-Octenoyl-[acp] -> NAD + Octanoyl-ACP  (cytosol)
   Genes: contig_16_231438_232364

11. Octanoyl-[acyl-carrier protein]:malonyl-[acyl-carrier-protein] C-acyltransferase (decarboxylating), EC 2.3.1.179, 2.3.1.41
   H+ + Octanoyl-ACP + Malonyl-acyl-carrierprotein- -> CO2 + 3-oxodecanoyl-acp + ACP  (cytosol)
   Genes: contig_16_1865657_1864572

12. (3R)-3-Hydroxydecanoyl-[acyl-carrier-protein]:NADP+ oxidoreductase, EC 1.1.1.100
   H+ + NADPH + 3-oxodecanoyl-acp -> NADP + (R)-3-Hydroxydecanoyl-[acyl-carrier protein]  (cytosol)
   Genes: contig_16_1866561_1865902

13. Hexanoyl-[acyl-carrier protein]:malonyl-CoA C-acyltransferase(decarboxylating, oxoacyl- and enoyl-reducing), EC 1.3.1.9
   H+ + NADH + (2E)-Hexenoyl-[acp] -> NAD + Hexanoyl-ACP  (cytosol)
   Genes: contig_16_231438_232364

14. hexanoyl-[acyl-carrier protein]:malonyl-[acyl-carrier-protein] C-acyltransferase (decarboxylating), EC 2.3.1.179, 2.3.1.41
   H+ + Hexanoyl-ACP + Malonyl-acyl-carrierprotein- -> CO2 + 3-oxooctanoyl-acp + ACP  (cytosol)
   Genes: contig_16_1865657_1864572

15. (3R)-3-Hydroxyoctanoyl-[acyl-carrier-protein]:NADP+ oxidoreductase, EC 1.1.1.100
   NADP + (R)-3-Hydroxyoctanoyl-[acyl-carrier protein] <-> H+ + NADPH + 3-oxooctanoyl-acp  (cytosol)
   Genes: contig_16_1866561_1865902

16. Decanoyl-[acyl-carrier protein]:malonyl-CoA C-acyltransferase(decarboxylating, oxoacyl- and enoyl-reducing), EC 1.3.1.9
   H+ + NADH + (2E)-Decenoyl-[acp] -> NAD + Decanoyl-ACP  (cytosol)
   Genes: contig_16_231438_232364

17. Decanoyl-[acyl-carrier protein]:malonyl-[acyl-carrier-protein] C-acyltransferase (decarboxylating), EC 2.3.1.179, 2.3.1.41
   H+ + Decanoyl-ACP + Malonyl-acyl-carrierprotein- -> CO2 + 3-oxododecanoyl-acp + ACP  (cytosol)
   Genes: contig_16_1865657_1864572

18. (3R)-3-Hydroxydodecanoyl-[acyl-carrier-protein]:NADP+ oxidoreductase, EC 1.1.1.100
   NADP + D-3-Hydroxydodecanoyl-[acp] <-> H+ + NADPH + 3-oxododecanoyl-acp  (cytosol)
   Genes: contig_16_1866561_1865902

19. Hexadecanoyl-[acyl-carrier protein]:malonyl-CoA C-acyltransferase(decarboxylating, oxoacyl- and enoyl-reducing), EC 1.3.1.9
   H+ + NADH + (2E)-Hexadecenoyl-[acp] -> NAD + hexadecanoyl-acp  (cytosol)
   Genes: contig_16_231438_232364

20. (3R)-3-Hydroxybutanoyl-[acyl-carrier protein]:NADP+ oxidoreductase, EC 1.1.1.100
   NADP + (R)-3-Hydroxybutanoyl-[acyl-carrier protein] <-> H+ + NADPH + Acetoacetyl-ACP  (cytosol)
   Genes: contig_16_1866561_1865902

21. acyl-[acyl-carrier-protein]:NAD+ oxidoreductase, EC 1.3.1.9
   H+ + NADH + trans-2,3-Dehydroacyl-[acyl-carrier protein] -> NAD + Acyl-[acyl-carrier protein]  (cytosol)
   Genes: contig_16_231438_232364

22. rxn07579, EC 1.3.1.9
   H+ + NADH + (2E)-Octadecenoyl-[acp] -> NAD + Stearoyl-[acyl-carrier protein]  (cytosol)
   Genes: contig_16_231438_232364

23. 3-oxoacyl-[acyl-carrier-protein] synthase (n-C12:1), EC 2.3.1.179, 2.3.1.41
   H+ + Malonyl-acyl-carrierprotein- + cis-dec-3-enoyl-[acyl-carrier protein] -> CO2 + ACP + 3-oxo-cis-dodec-5-enoyl-[acyl-carrier protein]  (cytosol)
   Genes: contig_16_1865657_1864572

24. 3-oxoacyl-[acyl-carrier-protein] reductase (n-C12:1), EC 1.1.1.100
   H+ + NADPH + 3-oxo-cis-dodec-5-enoyl-[acyl-carrier protein] <-> NADP + (R)-3-hydroxy-cis-dodec-5-enoyl-[acyl-carrier protein]  (cytosol)
   Genes: contig_16_1866561_1865902

25. enoyl-[acyl-carrier-protein] reductase (NADH) (n-C12:1), EC 1.3.1.9
   H+ + NADH + trans-3-cis-5-dodecenoyl-[acyl-carrier protein] <-> NAD + cis-dodec-5-enoyl-[acyl-carrier protein]  (cytosol)
   Genes: contig_16_231438_232364

26. 3-oxoacyl-[acyl-carrier-protein] synthase (n-C14:1), EC 2.3.1.179, 2.3.1.41
   H+ + Malonyl-acyl-carrierprotein- + cis-dodec-5-enoyl-[acyl-carrier protein] -> CO2 + ACP + 3-oxo-cis-myristol-7-eoyl-[acyl-carrier protein]  (cytosol)
   Genes: contig_16_1865657_1864572

27. 3-oxoacyl-[acyl-carrier-protein] reductase (n-C14:1), EC 1.1.1.100
   H+ + NADPH + 3-oxo-cis-myristol-7-eoyl-[acyl-carrier protein] <-> NADP + (R)-3-hydroxy-cis-myristol-7-eoyl-[acyl-carrier protein]  (cytosol)
   Genes: contig_16_1866561_1865902

28. enoyl-[acyl-carrier-protein] reductase (NADH) (n-C14:1), EC 1.3.1.9
   H+ + NADH + trans-3-cis-7-myristoleoyl-[acyl-carrier protein] <-> NAD + Tetradecenoyl-ACP  (cytosol)
   Genes: contig_16_231438_232364

29. 3-oxoacyl-[acyl-carrier-protein] synthase (n-C16:1), EC 2.3.1.179, 2.3.1.41
   H+ + Malonyl-acyl-carrierprotein- + Tetradecenoyl-ACP -> CO2 + ACP + 3-oxo-cis-palm-9-eoyl-[acyl-carrier protein]  (cytosol)
   Genes: contig_16_1865657_1864572

30. 3-oxoacyl-[acyl-carrier-protein] reductase (n-C16:1), EC 1.1.1.100
   H+ + NADPH + 3-oxo-cis-palm-9-eoyl-[acyl-carrier protein] <-> NADP + (R)-3-hydroxy-cis-palm-9-eoyl-[acyl-carrier protein]  (cytosol)
   Genes: contig_16_1866561_1865902

31. trans hexadecenoyl-[acp] reductase, EC 1.3.1.9
   H+ + NADH + (2E)-Hexadecenoyl-[acp] -> NAD + Palmitoyl-ACP  (cytosol)
   Genes: contig_16_231438_232364

32. 3-oxoacyl-[acyl-carrier-protein] synthase (n-C18:0), EC 2.3.1.179, 2.3.1.41
   H+ + Malonyl-acyl-carrierprotein- + Palmitoyl-ACP -> CO2 + ACP + 3-Oxooctadecanoyl-[acyl-carrier protein]  (cytosol)
   Genes: contig_16_1865657_1864572

33. 3-oxoacyl-[acyl-carrier-protein] reductase (n-C18:0), EC 1.1.1.100
   H+ + NADPH + 3-Oxooctadecanoyl-[acyl-carrier protein] <-> NADP + R-3-Hydroxyoctadecanoyl-acyl-carrierprotein-  (cytosol)
   Genes: contig_16_1866561_1865902

34. enoyl-[acyl-carrier-protein] reductase (NADH) (n-C16:1), EC 1.3.1.9
   H+ + NADH + trans-3-cis-9-palmitoleoyl-[acyl-carrier protein] <-> NAD + Hexadecenoyl-ACP  (cytosol)
   Genes: contig_16_231438_232364

35. 3-oxoacyl-[acyl-carrier-protein] synthase (n-C18:1), EC 2.3.1.179, 2.3.1.41
   H+ + Malonyl-acyl-carrierprotein- + Hexadecenoyl-ACP -> CO2 + ACP + 3-oxo-cis-vacc-11-enoyl-[acyl-carrier protein]  (cytosol)
   Genes: contig_16_1865657_1864572

36. 3-oxoacyl-[acyl-carrier-protein] reductase (n-C18:1), EC 1.1.1.100
   H+ + NADPH + 3-oxo-cis-vacc-11-enoyl-[acyl-carrier protein] <-> NADP + (R)-3-hydroxy-cis-vacc-11-enoyl-[acyl-carrier protein]  (cytosol)
   Genes: contig_16_1866561_1865902

37. enoyl-[acyl-carrier-protein] reductase (NADH) (n-C18:1), EC 1.3.1.9
   H+ + NADH + trans-3-cis-11-vacceoyl-[acyl-carrier protein] <-> NAD + Octadecenoyl-ACP  (cytosol)
   Genes: contig_16_231438_232364

38. b-ketoacyl synthetase (Iso-C14:0), EC 2.3.1.179, 2.3.1.41
   12 H+ + 8 NADPH + 4 Malonyl-acyl-carrierprotein- + Iso-C6:0 ACP -> 4 CO2 + 8 NADP + 4 H2O + 4 ACP + Iso-C14:0 ACP  (cytosol)
   Genes: contig_16_1865657_1864572

39. b-ketoacyl synthetase (Iso-C15:0), EC 2.3.1.179, 2.3.1.41
   12 H+ + 8 NADPH + 4 Malonyl-acyl-carrierprotein- + Iso-C7:0 ACP -> 4 CO2 + 8 NADP + 4 H2O + 4 ACP + iso-C15:0 ACP  (cytosol)
   Genes: contig_16_1865657_1864572

40. b-ketoacyl synthetase (C15:0), EC 2.3.1.179, 2.3.1.41
   15 H+ + 10 NADPH + 5 Malonyl-acyl-carrierprotein- + Fatty Acid (n-C5:0 ACP) -> 5 CO2 + 10 NADP + 5 H2O + 5 ACP + pentadecanoyl-ACP (n-C15:0ACP)  (cytosol)
   Genes: contig_16_1865657_1864572

41. b-ketoacyl synthetase (Iso-C16:0), EC 2.3.1.179, 2.3.1.41
   15 H+ + 10 NADPH + 5 Malonyl-acyl-carrierprotein- + Iso-C6:0 ACP -> 5 CO2 + 10 NADP + 5 H2O + 5 ACP + Iso-C16:0 ACP  (cytosol)
   Genes: contig_16_1865657_1864572

42. b-ketoacyl synthetase (C17:0), EC 2.3.1.179, 2.3.1.41
   18 H+ + 12 NADPH + 6 Malonyl-acyl-carrierprotein- + Fatty Acid (n-C5:0 ACP) -> 6 CO2 + 12 NADP + 6 H2O + 6 ACP + heptadecanoyl-ACP (n-C17:0ACP)  (cytosol)
   Genes: contig_16_1865657_1864572

43. MALONYL-ACPDECARBOX-RXN, EC 2.3.1.179, 2.3.1.41
   H+ + Malonyl-acyl-carrierprotein- -> CO2 + Acetyl-ACP  (cytosol)
   Genes: contig_16_1865657_1864572

44. Acyl-[acyl-carrier-protein]:malonyl-[acyl-carrier-protein] C-acyltransferase (decarboxylating), EC 2.3.1.179, 2.3.1.41
   H+ + Malonyl-acyl-carrierprotein- + Acetyl-ACP -> CO2 + Acetoacetyl-ACP + ACP  (cytosol)
   Genes: contig_16_1865657_1864572